Nucleotide metabolism - Bradyrhizobium diazoefficiens USDA 110
KEGG pathway bja01232
Organism: Bradyrhizobium diazoefficiens USDA 110 (Prokaryotes > Bacteria > Alphaproteobacteria > Bradyrhizobium)
Projected from a reference pathway through KEGG orthologs, so not all of it need apply to this organism.
Class: Pathway map

Deoxyribonucleotide biosynthesis, ADP/GDP/CDP/UDP => dATP/dGTP/dCTP/dUTP (module M00053, complete in this genome):
(1) ADP => dADP. dADP + Thioredoxin disulfide + H2O <=> Thioredoxin + ADP (R02017, EC 1.17.4.1). Catalysed by ribonucleoside-diphosphate reductase alpha chain: bll0007, nrdE (bll4274); ribonucleoside-diphosphate reductase beta chain: nrdB (bll0006).
(2) dADP <=> dATP. ATP + dADP <=> ADP + dATP (R01137, EC 2.7.4.6). Catalysed by nucleoside-diphosphate kinase: ndk (blr4119).
(3) New starting compound: GDP => dGDP. dGDP + Thioredoxin disulfide + H2O <=> GDP + Thioredoxin (R02019, EC 1.17.4.1). Catalysed by ribonucleoside-diphosphate reductase alpha chain: bll0007, nrdE; ribonucleoside-diphosphate reductase beta chain: nrdB.
(4) dGDP <=> dGTP. ATP + dGDP <=> ADP + dGTP (R01857, EC 2.7.4.6). Catalysed by nucleoside-diphosphate kinase: ndk.
(5) New starting compound: CDP => dCDP. dCDP + Thioredoxin disulfide + H2O <=> Thioredoxin + CDP (R02024, EC 1.17.4.1). Catalysed by ribonucleoside-diphosphate reductase alpha chain: bll0007, nrdE; ribonucleoside-diphosphate reductase beta chain: nrdB.
(6) dCDP <=> dCTP. ATP + dCDP <=> ADP + dCTP (R02326, EC 2.7.4.6). Catalysed by nucleoside-diphosphate kinase: ndk.
(7) New starting compound: UDP <=> dUDP. dUDP + Thioredoxin disulfide + H2O <=> Thioredoxin + UDP (R02018, EC 1.17.4.1). Catalysed by ribonucleoside-diphosphate reductase alpha chain: bll0007, nrdE; ribonucleoside-diphosphate reductase beta chain: nrdB.
(8) dUDP <=> dUTP. ATP + dUDP <=> ADP + dUTP (R02331, EC 2.7.4.6). Catalysed by nucleoside-diphosphate kinase: ndk.

Pyrimidine deoxyribonucleotide biosynthesis, UDP => dTTP (module M00938, complete in this genome):
(1) UDP <=> dUDP. Reaction R02018 (bll0007, nrdE, nrdB), as in step 7 of module M00053.
(2) dUDP <=> dUTP. Reaction R02331 (ndk), as in step 8 of module M00053.
(3) dUTP => dUMP. dUTP + H2O <=> dUMP + Diphosphate (R02100, EC 3.6.1.23). Catalysed by dUTP diphosphatase: dut (bll0758).
(4) dUMP => dTMP. dUMP + 5,10-Methylenetetrahydrofolate <=> Dihydrofolate + dTMP (R02101, EC 2.1.1.45). Catalysed by thymidylate synthase: thyA (bll6512).
(5) dTMP => dTDP. ATP + dTMP <=> ADP + dTDP (R02094, EC 2.7.4.9). Catalysed by dTMP kinase: tmk (bll4518).
(6) dTDP <=> dTTP. ATP + dTDP <=> ADP + dTTP (R02093, EC 2.7.4.6). Catalysed by nucleoside-diphosphate kinase: ndk.

Guanine ribonucleotide biosynthesis, IMP => GDP,GTP (module M00050, complete in this genome):
(1) IMP => Xanthosine 5'-phosphate. IMP + NAD+ + H2O <=> Xanthosine 5'-phosphate + NADH + H+ (R01130, EC 1.1.1.205). Catalysed by IMP dehydrogenase: guaB (blr3972).
(2) Xanthosine 5'-phosphate => GMP. ATP + Xanthosine 5'-phosphate + Ammonia <=> AMP + Diphosphate + GMP (R01230, EC 6.3.5.2). Catalysed by GMP synthase (glutamine-hydrolysing): guaA (bll0553), guaA (blr3989). Alternatively: ATP + Xanthosine 5'-phosphate + L-Glutamine + H2O <=> AMP + Diphosphate + GMP + L-Glutamate (R01231, EC 6.3.5.2). Catalysed by GMP synthase (glutamine-hydrolysing): guaA.
(3) GMP <=> GDP. ATP + GMP <=> ADP + GDP (R00332, EC 2.7.4.8). Catalysed by guanylate kinase: gmk (blr4088).
(4) GDP <=> GTP. ATP + GDP <=> ADP + GTP (R00330, EC 2.7.4.6). Catalysed by nucleoside-diphosphate kinase: ndk.

Pyrimidine ribonucleotide biosynthesis, UMP => UDP/UTP,CDP/CTP (module M00052, complete in this genome):
(1) UMP <=> UDP. ATP + UMP <=> ADP + UDP (R00158, EC 2.7.4.22). Catalysed by uridylate kinase: pyrH (bll4859).
(2) UDP <=> UTP. ATP + UDP <=> ADP + UTP (R00156, EC 2.7.4.6). Catalysed by nucleoside-diphosphate kinase: ndk.
(3) UTP => CTP. ATP + UTP + Ammonia <=> ADP + Orthophosphate + CTP (R00571, EC 6.3.4.2). Catalysed by CTP synthase: pyrG (bll4805). Alternatively: ATP + UTP + L-Glutamine + H2O <=> ADP + Orthophosphate + CTP + L-Glutamate (R00573, EC 6.3.4.2). Catalysed by CTP synthase: pyrG.
(4) CTP <=> CDP. ATP + CDP <=> ADP + CTP (R00570, EC 2.7.4.6). Catalysed by nucleoside-diphosphate kinase: ndk.

Adenine ribonucleotide degradation, AMP => Urate (module M00958, complete in this genome):
(1) AMP => IMP. Reaction R00181. No gene is listed for this step.
(2) IMP => Inosine. IMP + H2O <=> Inosine + Orthophosphate (R01126, EC 3.1.3.5). Catalysed by 5'-nucleotidase: bll2654; 5'/3'-nucleotidase: surE (bll4746).
(3) From the substrate of step 1: AMP => Adenosine. AMP + H2O <=> Adenosine + Orthophosphate (R00183, EC 3.1.3.5). Catalysed by 5'-nucleotidase: bll2654; 5'/3'-nucleotidase: surE.
(4) Adenosine => Inosine. Adenosine + H2O <=> Inosine + Ammonia (R01560, EC 3.5.4.4). Catalysed by purine-nucleoside/S-methyl-5'-thioadenosine phosphorylase / adenosine deaminase: blr7446.
(5) Inosine <=> Hypoxanthine. Inosine + Orthophosphate <=> Hypoxanthine + alpha-D-Ribose 1-phosphate (R01863, EC 2.4.2.1). Catalysed by purine-nucleoside/S-methyl-5'-thioadenosine phosphorylase / adenosine deaminase: blr7446.
(6) Hypoxanthine => Xanthine. Hypoxanthine + NAD+ + H2O <=> Xanthine + NADH + H+ (R01768, EC 1.17.1.4). Catalysed by xanthine dehydrogenase YagR molybdenum-binding subunit: blr2219, blr5211; xanthine dehydrogenase YagS FAD-binding subunit: blr2218, blr5210; xanthine dehydrogenase YagT iron-sulfur-binding subunit: blr2217, blr5209.
(7) Xanthine => Urate. Xanthine + NAD+ + H2O <=> Urate + NADH + H+ (R02103, EC 1.17.1.4). Catalysed by xanthine dehydrogenase YagR molybdenum-binding subunit: blr2219, blr5211; xanthine dehydrogenase YagS FAD-binding subunit: blr2218, blr5210; xanthine dehydrogenase YagT iron-sulfur-binding subunit: blr2217, blr5209.

Adenine ribonucleotide biosynthesis, IMP => ADP,ATP (module M00049, complete in this genome):
(1) IMP => N6-(1,2-Dicarboxyethyl)-AMP. GTP + IMP + L-Aspartate <=> GDP + Orthophosphate + N6-(1,2-Dicarboxyethyl)-AMP (R01135, EC 6.3.4.4). Catalysed by adenylosuccinate synthase: purA (bll7052).
(2) N6-(1,2-Dicarboxyethyl)-AMP => AMP. N6-(1,2-Dicarboxyethyl)-AMP <=> Fumarate + AMP (R01083, EC 4.3.2.2). Catalysed by adenylosuccinate lyase: purB (blr5690).
(3) AMP <=> ADP. ATP + AMP <=> 2 ADP (R00127, EC 2.7.4.3). Catalysed by adenylate kinase: bll5379.
(4) ADP <=> ATP. ATP + NDP <=> ADP + Nucleoside triphosphate (R00331, EC 2.7.4.6). Catalysed by nucleoside-diphosphate kinase: ndk.

Guanine ribonucleotide degradation, GMP => Urate (module M00959, complete in this genome):
(1) GMP => Guanosine. GMP + H2O <=> Guanosine + Orthophosphate (R01227, EC 3.1.3.5). Catalysed by 5'-nucleotidase: bll2654; 5'/3'-nucleotidase: surE.
(2) Guanosine <=> Guanine. Guanosine + Orthophosphate <=> Guanine + alpha-D-Ribose 1-phosphate (R02147, EC 2.4.2.1). Catalysed by purine-nucleoside/S-methyl-5'-thioadenosine phosphorylase / adenosine deaminase: blr7446.
(3) Guanine => Xanthine. Guanine + H2O <=> Xanthine + Ammonia (R01676, EC 3.5.4.3). Catalysed by guanine deaminase: blr3880.
(4) Xanthine => Urate. Reaction R02103 (blr2219, blr5211, blr2218, blr5210, blr2217, blr5209), as in step 7 of module M00958.

Further reactions:
* AMP => Adenine. AMP + H2O <=> Adenine + D-Ribose 5-phosphate (R00182, EC 3.2.2.4). Catalysed by AMP nucleosidase: amn (bll7912).
* Adenine <=> AMP. AMP + Diphosphate <=> Adenine + 5-Phospho-alpha-D-ribose 1-diphosphate (R00190, EC 2.4.2.7). Catalysed by adenine phosphoribosyltransferase: apt (blr2490).
* Adenine => Hypoxanthine. Adenine + H2O <=> Hypoxanthine + Ammonia (R01244, EC 3.5.4.2). Catalysed by adenine deaminase: bll6142, blr3165.
* dGTP => Deoxyguanosine. dGTP + H2O <=> Deoxyguanosine + Triphosphate (R01856, EC 3.1.5.1). Catalysed by dGTPase: dgt (bll4758).
* dGMP => Deoxyguanosine. dGMP + H2O <=> Deoxyguanosine + Orthophosphate (R01968, EC 3.1.3.5, 3.1.3.89). Catalysed by 5'-nucleotidase: bll2654; 5'/3'-nucleotidase: surE; 5'-nucleotidase: bll2552.
* Guanine => GMP. GMP + Diphosphate <=> Guanine + 5-Phospho-alpha-D-ribose 1-diphosphate (R01229, EC 2.4.2.22). Catalysed by xanthine phosphoribosyltransferase: gpt (bll5610).
* dGMP <=> dGDP. ATP + dGMP <=> ADP + dGDP (R02090, EC 2.7.4.8). Catalysed by guanylate kinase: gmk.
* Cytosine => Uracil. Cytosine + H2O <=> Uracil + Ammonia (R00974, EC 3.5.4.1). Catalysed by cytosine/creatinine deaminase: bll3847, bll7276; cytosine/creatinine deaminase: bll4780.
* Uracil => UMP. UMP + Diphosphate <=> Uracil + 5-Phospho-alpha-D-ribose 1-diphosphate (R00966, EC 2.4.2.9). Catalysed by uracil phosphoribosyltransferase: upp (blr6788), upp (blr7239).
* UMP => Uridine. UMP + H2O <=> Uridine + Orthophosphate (R00963, EC 3.1.3.5). Catalysed by 5'-nucleotidase: bll2654; 5'/3'-nucleotidase: surE.
* CMP => Cytidine. CMP + H2O <=> Cytidine + Orthophosphate (R00511, EC 3.1.3.5). Catalysed by 5'-nucleotidase: bll2654; 5'/3'-nucleotidase: surE.
* CMP <=> CDP. ATP + CMP <=> ADP + CDP (R00512, EC 2.7.4.25). Catalysed by CMP/dCMP kinase: cmk (blr0739).
* dUMP => dUDP. ATP + dUMP <=> ADP + dUDP (R02098, EC 2.7.4.9). Catalysed by dTMP kinase: tmk.
* dUMP => Deoxyuridine. dUMP + H2O <=> Deoxyuridine + Orthophosphate (R02102, EC 3.1.3.5, 3.1.3.89). Catalysed by 5'-nucleotidase: bll2654; 5'/3'-nucleotidase: surE; 5'-nucleotidase: bll2552.
* dCMP => Deoxycytidine. dCMP + H2O <=> Deoxycytidine + Orthophosphate (R01664, EC 3.1.3.5, 3.1.3.89). Catalysed by 5'-nucleotidase: bll2654; 5'/3'-nucleotidase: surE; 5'-nucleotidase: bll2552.
* dCMP <=> dCDP. ATP + dCMP <=> ADP + dCDP (R01665, EC 2.7.4.25). Catalysed by CMP/dCMP kinase: cmk.
* dCTP => dUTP. dCTP + H2O <=> dUTP + Ammonia (R02325, EC 3.5.4.13). Catalysed by dCTP deaminase: bll5009, dcd (blr1106).
* dTMP => Thymidine. dTMP + H2O <=> Thymidine + Orthophosphate (R01569, EC 3.1.3.5, 3.1.3.89). Catalysed by 5'-nucleotidase: bll2654; 5'/3'-nucleotidase: surE; 5'-nucleotidase: bll2552.
* Thymidine <=> Thymine. Thymidine + Orthophosphate <=> Thymine + 2-Deoxy-D-ribose 1-phosphate (R01570, EC 2.4.2.4). Catalysed by thymidine phosphorylase: bll3117.
* dTTP => dTMP. dTTP + H2O <=> dTMP + Diphosphate (R11323, EC 3.6.1.9, 3.6.1.-). Catalysed by nucleoside triphosphate diphosphatase: bll4494; nucleoside triphosphate pyrophosphatase: blr0638, maf (blr1259).
* Adenosine <=> Adenine. Adenosine + Orthophosphate <=> Adenine + alpha-D-Ribose 1-phosphate (R01561, EC 2.4.2.1). Catalysed by purine-nucleoside/S-methyl-5'-thioadenosine phosphorylase / adenosine deaminase: blr7446.
* Xanthine => Xanthosine 5'-phosphate. Xanthosine 5'-phosphate + Diphosphate <=> Xanthine + 5-Phospho-alpha-D-ribose 1-diphosphate (R02142, EC 2.4.2.22). Catalysed by xanthine phosphoribosyltransferase: gpt.
* Xanthosine 5'-phosphate => Xanthosine. Xanthosine 5'-phosphate + H2O <=> Xanthosine + Orthophosphate (R02719, EC 3.1.3.5). Catalysed by 5'-nucleotidase: bll2654; 5'/3'-nucleotidase: surE.
* ATP => AMP. ATP + H2O <=> AMP + Diphosphate (R00087, EC 3.6.1.9). Catalysed by nucleoside triphosphate diphosphatase: bll4494.
* GTP => GMP. GTP + H2O <=> GMP + Diphosphate (R00426, EC 3.6.1.9). Catalysed by nucleoside triphosphate diphosphatase: bll4494.
* UTP => UMP. UTP + H2O <=> UMP + Diphosphate (R00662, EC 3.6.1.9, 3.6.1.-). Catalysed by nucleoside triphosphate diphosphatase: bll4494; nucleoside triphosphate pyrophosphatase: blr0638, maf.
* CTP => CMP. CTP + H2O <=> CMP + Diphosphate (R00515, EC 3.6.1.9, 3.6.1.-). Catalysed by nucleoside triphosphate diphosphatase: bll4494; nucleoside triphosphate pyrophosphatase: blr0638, maf.
* XTP => Xanthosine 5'-phosphate. XTP + H2O <=> Xanthosine 5'-phosphate + Diphosphate (R02720, EC 3.6.1.66). Catalysed by XTP/dITP diphosphohydrolase: bll0673.
* dIDP <=> dITP. ATP + dIDP <=> ADP + dITP (R03530, EC 2.7.4.6). Catalysed by nucleoside-diphosphate kinase: ndk.
* dITP => 2'-Deoxyinosine 5'-phosphate. dITP + H2O <=> 2'-Deoxyinosine 5'-phosphate + Diphosphate (R03531, EC 3.6.1.66). Catalysed by XTP/dITP diphosphohydrolase: bll0673.
* 2'-Deoxyinosine 5'-phosphate => Deoxyinosine. 2'-Deoxyinosine 5'-phosphate + H2O <=> Deoxyinosine + Orthophosphate (R12958, EC 3.1.3.5, 3.1.3.89). Catalysed by 5'-nucleotidase: bll2654; 5'/3'-nucleotidase: surE; 5'-nucleotidase: bll2552.
* IDP <=> ITP. ATP + IDP <=> ADP + ITP (R00722, EC 2.7.4.6). Catalysed by nucleoside-diphosphate kinase: ndk.
* dAMP <=> dADP. ATP + dAMP <=> ADP + dADP (R01547, EC 2.7.4.3). Catalysed by adenylate kinase: bll5379.
* dAMP => Deoxyadenosine. dAMP + H2O <=> Deoxyadenosine + Orthophosphate (R02088, EC 3.1.3.5, 3.1.3.89). Catalysed by 5'-nucleotidase: bll2654; 5'/3'-nucleotidase: surE; 5'-nucleotidase: bll2552.

Modules complete in this genome:
* Adenine ribonucleotide biosynthesis, IMP => ADP,ATP (M00049)
* Guanine ribonucleotide biosynthesis, IMP => GDP,GTP (M00050)
* Pyrimidine ribonucleotide biosynthesis, UMP => UDP/UTP,CDP/CTP (M00052)
* Deoxyribonucleotide biosynthesis, ADP/GDP/CDP/UDP => dATP/dGTP/dCTP/dUTP (M00053)
* Pyrimidine deoxyribonucleotide biosynthesis, UDP => dTTP (M00938)
* Guanine ribonucleotide degradation, GMP => Urate (M00959)
* Adenine ribonucleotide degradation, AMP => Urate (M00958)
